blankName (saracardoso/Metabolic_Models): Tricarboxylic acid cycle and glyoxylate/dicarboxylate metabolism
Organism: Homo sapiens
47 reactions and 53 genes.

1. MAR04111, EC 1.1.1.42
   H+ + oxalosuccinate -> AKG + CO2  (cytosol)
   Genes: IDH1 or IDH2
   Evidence: PMID 16489927, 9866202

2. MAR04112, EC 1.1.1.42
   H+ + oxalosuccinate -> AKG + CO2  (mitochondria)
   Genes: IDH1 or IDH2
   Evidence: PMID 16489927, 9866202

3. MAR04209, EC 1.2.4.2
   AKG + H+ + thiamin-PP -> 3-carboxy-1-hydroxypropyl-ThPP + CO2  (mitochondria)
   Genes: OGDH or DHTKD1 or OGDHL
   Evidence: PMID 10676873, 3207422 Closed in the default model.

4. MAR06413, EC 1.2.4.2
   3-carboxy-1-hydroxypropyl-ThPP + lipoamide -> S-succinyldihydrolipoamide + thiamin-PP  (mitochondria)
   Genes: OGDH or DHTKD1 or OGDHL
   Evidence: PMID 10676873 Closed in the default model.

5. MAR06414, EC 2.3.1.61
   CoA + S-succinyldihydrolipoamide <-> dihydrolipoamide + succinyl-CoA  (mitochondria)
   Genes: DLST
   Evidence: PMID 8076640, 9620315

6. MAR03787, EC 2.8.3.5
   acetoacetate + succinyl-CoA -> acetoacetyl-CoA + succinate  (mitochondria)
   Genes: OXCT1 or OXCT2
   Evidence: PMID 8751852

7. MAR04147, EC 6.2.1.4
   CoA + GTP + succinate <-> GDP + Pi + succinyl-CoA  (mitochondria)
   Genes: (SUCLG1 and SUCLG2) or (SUCLA2 and SUCLG1)
   Evidence: PMID 2943604, 3422742, 3956747, 9765291

8. MAR04152, EC 6.2.1.5
   ADP + Pi + succinyl-CoA <-> ATP + CoA + succinate  (mitochondria)
   Genes: (SUCLG1 and SUCLG2) or (SUCLA2 and SUCLG1)
   Evidence: PMID 2943604, 3956747, 9765291

9. MAR08743, EC 1.3.5.1
   FADH2 + fumarate <-> FAD + succinate  (mitochondria)
   Genes: SDHA and SDHB and SDHC and SDHD

10. MAR05297, EC 1.2.4.2
   AKG + CoA + NAD+ -> CO2 + NADH + succinyl-CoA  (mitochondria)
   Genes: DLD and OGDH and DLST
   Evidence: PMID 18004749, 18206986, 3207422

11. MAR06411, EC 1.2.4.2
   AKG + H+ + lipoamide -> CO2 + S-succinyldihydrolipoamide  (mitochondria)
   Genes: OGDH or DHTKD1 or OGDHL
   Evidence: PMID 10676873

12. MAR04113, EC 1.1.1.42
   H+ + oxalosuccinate -> AKG + CO2  (peroxisome)
   Genes: IDH1 or IDH2
   Evidence: PMID 16489927, 9866202

13. MAR04149, EC 2.3.3.8
   ATP + citrate + CoA -> acetyl-CoA + ADP + OAA + Pi  (cytosol)
   Genes: ACLY
   Evidence: PMID 1371749, 7417478

14. MAR04139, EC 1.1.1.37
   H+ + NADH + OAA <-> malate + NAD+  (cytosol)
   Genes: MDH1 or MDH1B
   Evidence: PMID 6625603, 7305925

15. MAR04408, EC 4.2.1.2
   fumarate + H2O <-> malate  (cytosol)
   Genes: FH
   Evidence: PMID 7287666

16. MAR04410, EC 4.2.1.2
   fumarate + H2O <-> malate  (mitochondria)
   Genes: FH
   Evidence: PMID 7287666

17. MAR04141, EC 1.1.1.37
   H+ + NADH + OAA <-> malate + NAD+  (mitochondria)
   Genes: MDH2
   Evidence: PMID 6625603, 7305925

18. MAR04454, EC 4.2.1.3
   citrate -> isocitrate  (cytosol)
   Genes: ACO1 or IREB2
   Evidence: PMID 15263083, 16511074 Closed in the default model.

19. MAR00710, EC 1.1.1.42
   isocitrate + NADP+ -> AKG + CO2 + NADPH  (cytosol)
   Genes: IDH1 or IDH2
   Evidence: PMID 10521434, 15173171

20. MAR04585, EC 1.1.1.42
   H+ + NADPH + oxalosuccinate <-> isocitrate + NADP+  (cytosol)
   Genes: IDH1 or IDH2
   Evidence: PMID 10521434, 16489927, 9866202

21. MAR04458, EC 4.2.1.3
   cis-aconitate + H2O -> citrate  (mitochondria)
   Genes: ACO2 or ACO1
   Evidence: PMID 15263083, 16511074 Closed in the default model.

22. MAR04145, EC 2.3.3.1, 2.3.3.3
   citrate + CoA + H+ <-> acetyl-CoA + H2O + OAA  (mitochondria)
   Genes: CS
   Evidence: PMID 12549038

23. MAR04456, EC 4.2.1.3
   citrate -> isocitrate  (mitochondria)
   Genes: ACO2 or ACO1
   Evidence: PMID 15263083, 16511074 Closed in the default model.

24. MAR03957, EC 1.1.1.41
   isocitrate + NAD+ -> AKG + CO2 + NADH  (mitochondria)
   Genes: IDH3G or IDH3B or IDH3A

25. MAR03958, EC 1.1.1.42
   isocitrate + NADP+ -> AKG + CO2 + NADPH  (mitochondria)
   Genes: IDH1 or IDH2

26. MAR04586, EC 1.1.1.42
   H+ + NADPH + oxalosuccinate <-> isocitrate + NADP+  (mitochondria)
   Genes: IDH1 or IDH2
   Evidence: PMID 10521434, 16489927, 9866202

27. MAR04588, EC 1.1.1.42
   H+ + NADH + oxalosuccinate <-> isocitrate + NAD+  (mitochondria)
   Genes: IDH1 or IDH2
   Evidence: PMID 10521434, 16489927, 18484410, 9866202

28. MAR05294, EC 4.1.-.-
   citrate -> acetate + OAA  (mitochondria)
   Genes: CLYBL
   Evidence: PMID 11741334 Closed in the default model.

29. MAR04465, EC 1.1.1.79, 1.1.1.81
   H+ + hydroxypyruvate + NADPH -> glycerate + NADP+  (cytosol)
   Genes: GRHPR
   Evidence: PMID 2689175, 4835376, 8120891, 9463747

30. MAR08781
   ATP + glycerate -> 2-phospho-D-glycerate + ADP + H+  (cytosol) Closed in the default model.

31. MAR04587, EC 1.1.1.42
   H+ + NADPH + oxalosuccinate <-> isocitrate + NADP+  (peroxisome)
   Genes: IDH1 or IDH2
   Evidence: PMID 10521434, 16489927, 9866202

32. MAR04589, EC 4.2.1.3
   cis-aconitate + H2O -> isocitrate  (mitochondria)
   Genes: ACO2 or ACO1
   Evidence: PMID 15263083, 16511074 Closed in the default model.

33. MAR04652, EC 1.3.5.1
   fumarate + ubiquinol -> succinate + ubiquinone  (mitochondria)
   Genes: SDHA and SDHB and SDHC and SDHD
   Evidence: PMID 2843227 Closed in the default model.

34. MAR07706, EC 1.1.3.15
   glycolate + O2 -> glyoxalate + H2O2  (peroxisome)
   Genes: HAO1 or HAO2 Closed in the default model.

35. MAR07704, EC 1.1.3.15
   glyoxalate + H2O + O2 -> H+ + H2O2 + oxalate  (peroxisome)
   Genes: HAO1 or HAO2 Closed in the default model.

36. MAR08772, EC 2.7.1.3
   ATP + D-xylulose -> ADP + D-xylulose-1-phosphate + H+  (cytosol)
   Genes: KHK

37. MAR08773, EC 4.1.2.13
   D-xylulose-1-phosphate <-> DHAP + glycolaldehyde  (cytosol)
   Genes: ALDOC or ALDOB or ALDOA or LOC112694756

38. MAR08775, EC 1.2.1.4, 1.2.1.5
   glycolaldehyde + H2O + NAD+ -> glycolate + 2 H+ + NADH  (cytosol)
   Genes: ALDH3B1 or ALDH3A2 or ALDH3A1 or ALDH3B2 or ALDH9A1 or ALDH7A1 or ALDH1A3

39. MAR08774
   H+ + hydroxypyruvate -> CO2 + glycolaldehyde  (cytosol) Closed in the default model.

40. MAR08777
   H+ + hydroxypyruvate -> CO2 + glycolaldehyde  (mitochondria) Closed in the default model.

41. MAR08778, EC 1.2.1.3
   glycolaldehyde + H2O + NAD+ -> glycolate + 2 H+ + NADH  (mitochondria)
   Genes: ALDH3A2 or ALDH2 or ALDH1B1 or ALDH9A1 or ALDH7A1 Closed in the default model.

42. MAR08779
   glyoxalate + H+ + NADPH -> glycolate + NADP+  (mitochondria)
   Genes: GRHPR

43. MAR08780, EC 1.1.1.27
   glyoxalate + H2O + NAD+ -> 2 H+ + NADH + oxalate  (cytosol)
   Genes: LDHB or UEVLD or LDHC or LDHAL6A or LDHD or LDHAL6B

44. MAR08782, EC 1.1.1.79, 1.1.1.81
   H+ + hydroxypyruvate + NADH -> glycerate + NAD+  (cytosol)
   Genes: GRHPR

45. Hydroxypyruvate Reductase (NADH), EC 1.1.1.27
   3 H+ + 2 hydroxypyruvate + NADH -> NAD+ + 2 (S)-Glycerate  (cytosol)
   Genes: (LDHB and LDHA) or LDHB or LDHA or LDHC or LDHAL6A or LDHD or LDHAL6B
   Evidence: PMID 14635115, 5635456

46. Malate Dehydrogenase, Peroxisomal
   NAD+ + malate -> H+ + NADH + OAA  (peroxisome)
   Evidence: PMID 17173541 Closed in the default model.

47. Citrate Lyase, EC 4.1.3.6
   citrate -> acetate + OAA  (cytosol)
   Genes: CLYBL
   Evidence: PMID 11741334 Closed in the default model.